One subsystem of AGORA2 Vibrio furnissii NCTC 11218, a genome-scale metabolic model of Vibrio furnissii NCTC 11218, version 2.01: 24 reactions and 31 genes.

1. homoserine O-succinyltransferase, EC 2.3.1.46
   L-homoserine + Succinyl-CoA => CoA + O-Succinyl-L-homoserine  (cytosol)
   Genes: 903510.3.peg.2002

2. O-succinylhomoserine lyase reversible, EC 4.2.99.9
   L-cysteine + O-Succinyl-L-homoserine <=> L-cystathionine + H+ + Succinate  (cytosol)
   Genes: 903510.3.peg.552

3. cystathionine b-lyase, EC 4.4.1.8
   L-cystathionine + H2O => L-homocysteine + Ammonium + Pyruvate  (cytosol)
   Genes: 903510.3.peg.1605

4. Adenosylhomocysteinase, EC 3.3.1.1
   S-Adenosyl-L-homocysteine + H2O <=> Adenosine + L-homocysteine  (cytosol)
   Genes: g.3645.peg.2992 or g.3645.peg.2565 or g.3645.peg.3504

5. homocysteine S-methyltransferase, EC 2.1.1.10
   S-Adenosyl-L-methionine + L-homocysteine => S-Adenosyl-L-homocysteine + H+ + L-methionine  (cytosol)
   Genes: 903510.3.peg.3626

6. Methyltransferase, EC 2.1.1.-
   5 Methyltetrahydropteroyltri L glutamate + S-Adenosyl-L-homocysteine + H+ <=> S-Adenosyl-L-methionine + Tetrahydropteroyltri L glutamate  (cytosol)
   Genes: g.3645.peg.3130 or g.3645.peg.1079

7. S-adenosylhomocysteine nucleosidase reversible, EC 3.2.2.9
   S-Adenosyl-L-homocysteine + H2O <=> Adenine + S-Ribosyl-L-homocysteine  (cytosol)
   Genes: g.3645.peg.2291 and g.3645.peg.2291

8. S-ribosylhomocysteine cleavage enzyme, EC 4.4.1.21
   S-Ribosyl-L-homocysteine => 4,5-dihydroxy-2,3-pentanedione + L-homocysteine  (cytosol)
   Genes: g.3645.peg.2793

9. Homocysteine Methyltransferase, EC 2.1.1.10
   L-homocysteine + S-Methyl-L-methionine => H+ + 2 L-methionine  (cytosol)
   Genes: g.3645.peg.2053

10. Methionine Adenosyltransferase, EC 2.5.1.6
   ATP + H2O + L-methionine => S-Adenosyl-L-methionine + phosphate + Diphosphate  (cytosol)
   Genes: g.3645.peg.2443

11. L-methionine-S-oxide reductase, reversible, EC 1.8.4.13, 1.8.4.14
   L-Methionine Sulfoxide + Reduced thioredoxin <=> H2O + L-methionine + Oxidized thioredoxin  (cytosol)
   Genes: g.3645.peg.4115 or g.3645.peg.2996 or g.3645.peg.2643

12. cysteine synthase (Thiosulfate), EC 2.5.1.47
   O-Acetyl-L-serine + Reduced thioredoxin + thiosulfate(2-) <=> Acetate + L-cysteine + H+ + Sulfite + Oxidized thioredoxin  (cytosol)
   Genes: 903510.3.peg.1355 or 903510.3.peg.2548

13. Cysteine Desulfhydrase, EC 4.4.1.1
   L-cysteine + H2O => Hydrogen sulfide + Ammonium + Pyruvate  (cytosol)
   Genes: g.3645.peg.132

14. cysteine synthase, EC 2.5.1.47
   O-Acetyl-L-serine + Hydrogen sulfide => Acetate + L-cysteine + H+  (cytosol)
   Genes: 903510.3.peg.1355 or 903510.3.peg.2548

15. O-Acetyl-L-homoserine succinate-lyase (adding cysteine), EC 2.5.1.48
   O-Acetyl-L-homoserine + L-cysteine => Acetate + L-cystathionine + H+  (cytosol)
   Genes: 903510.3.peg.552

16. O-succinylhomoserine lyase (H2S), irreversible, EC 4.2.99.9
   Hydrogen sulfide + O-Succinyl-L-homoserine => H+ + L-homocysteine + Succinate  (cytosol)
   Genes: 903510.3.peg.552

17. Methionine Synthase, EC 2.1.1.13
   5-Methyltetrahydrofolate + L-homocysteine => H+ + L-methionine + 5,6,7,8-Tetrahydrofolate  (cytosol)
   Genes: 903510.3.peg.3031

18. 5 methyltetrahydropteroyltriglutamate homocysteine S methyltransferase, EC 2.1.1.14
   5 Methyltetrahydropteroyltri L glutamate + L-homocysteine => L-methionine + Tetrahydropteroyltri L glutamate  (cytosol)
   Genes: 903510.3.peg.1624 or 903510.3.peg.2156 or 903510.3.peg.4359

19. O-succinylhomoserine lyase (elimination)
   H2O + O-Succinyl-L-homoserine => 2-Oxobutanoate + H+ + Ammonium + Succinate  (cytosol)
   Genes: g.3645.peg.4388

20. 3-Mercaptolactate:NAD+ Oxidoreductase, EC 1.1.1.27
   3-Mercaptolactate + NAD+ <=> H+ + 3-mercaptopyruvate + NADH  (cytosol)
   Genes: g.3645.peg.3390 or g.3645.peg.806

21. 3-Mercaptopyruvate Sulfurtransferase, EC 2.8.1.2
   hydrogen cyanide + 3-mercaptopyruvate => H+ + Pyruvate + thiocyanate  (cytosol)
   Genes: g.3645.peg.195

22. RE3009C
   Phosphoadenosine phosphosulfate + Reduced thioredoxin => 2 H+ + adenosine 3,5-bismonophosphate(4-) + Sulfite + Oxidized thioredoxin  (cytosol)
   Genes: g.3645.peg.2061 and unknown gene

23. Serine acetyltransferase (EC 2.3.1.30)
   Acetyl-CoA + L-serine => O-Acetyl-L-serine + CoA  (cytosol)
   Genes: 903510.3.peg.586

24. L-Serine Ammonia-Lyase Ec:4.3.1.17
   L-serine => Ammonium + Pyruvate  (cytosol)
   Genes: g.3645.peg.1172 or (g.3645.peg.961 and g.3645.peg.961)

Genes: g.3645.peg.3130, g.3645.peg.1079, g.3645.peg.2992, g.3645.peg.2565, g.3645.peg.3504, g.3645.peg.2291, g.3645.peg.132, 903510.3.peg.1355, 903510.3.peg.2548, 903510.3.peg.1605, 903510.3.peg.3626, g.3645.peg.2053, 903510.3.peg.2002, g.3645.peg.3390, g.3645.peg.806, g.3645.peg.195, g.3645.peg.2443, 903510.3.peg.552, 903510.3.peg.3031, g.3645.peg.4115, g.3645.peg.2996, g.3645.peg.2643, 903510.3.peg.1624, 903510.3.peg.2156, 903510.3.peg.4359, g.3645.peg.2061, g.3645.peg.2793, 903510.3.peg.586, g.3645.peg.4388, g.3645.peg.1172, g.3645.peg.961

Subsystem: Methionine and cysteine metabolism